Amino Acid Metabolism in an organism or community that the file does not name
Subsystem of lane122s000519_bin.3.s (franciscozorrilla/soil_auxo), a genome-scale metabolic model of an organism or community that the file does not name. It holds 6 reactions and 2 genes.
The model file names no subsystems; reactions are grouped by the subsystem or pathway that their identifiers have in BiGG, VMH, KEGG or MetaCyc, so a group may be only a fragment of its pathway.

1. Acetolactate synthase (ACLS_b), EC 2.2.1.6
   (S)-2-Acetolactate + Thiamine diphosphate <=> Hydroxy ethyl Thiamin diphosphate + Pyruvate  (cytosol)

2. O3-Acetyl-L-serine acetate-lyase (adding hydrogen sulfide) (ACSERHS)
   O-Acetyl-L-serine + Reduced thioredoxin + Thiosulfate => Acetate + L-Cysteine + Sulfite + Oxidized thioredoxin + H+  (cytosol)

3. L-alanine dehydrogenase (ALAD_L), EC 1.4.1.1
   L-Alanine + H2O + NAD+ => H+ + NADH + Ammonium + Pyruvate  (cytosol)
   Genes: NODE_1_length_1116565_cov_55_245852_578
   Rhea 18405, 18406; KEGG R00396; MetaNetX MNXR95687

4. Ornithine transacetylase (ORNTAC), EC 2.3.1.35
   N2-Acetyl-L-ornithine + L-Glutamate <=> N-Acetyl-L-glutamate + Ornithine  (cytosol)
   Genes: NODE_5_length_259287_cov_66_290483_68
   Rhea 15349, 15350; KEGG R02282; MetaNetX MNXR102221

5. Homoserine kinase (HSK_2)
   ATP + L-Homoserine => ADP + O-Phospho-L-homoserine + H+  (cytosol)

6. Threonine synthase (THRS_2)
   H2O + O-Phospho-L-homoserine => Phosphate + L-Threonine  (cytosol)